Ascorbate and aldarate metabolism - Microbulbifer sp. YPW1
KEGG pathway micy00053
Organism: Microbulbifer sp. YPW1 (Prokaryotes > Bacteria > other Gammaproteobacteria > Microbulbifer)
The steps and any description are KEGG's general ones. This genome's genes are matched to them by orthology.
Only part of this genome's gene assignments is listed here.
Class: Metabolism > Carbohydrate metabolism

[Reactions]
* D-Glucuronolactone <=> D-Glucarate. D-Glucuronolactone + NAD+ + 2 H2O <=> D-Glucarate + NADH + H+ (R02957, EC 1.2.1.3). Catalysed by aldehyde dehydrogenase (NAD+): HUW35_18400.
* 2,5-Dioxopentanoate <=> 2-Oxoglutarate. 2,5-Dioxopentanoate + NADP+ + H2O <=> 2-Oxoglutarate + NADPH + H+ (R00264, EC 1.2.1.3). Catalysed by aldehyde dehydrogenase (NAD+): HUW35_18400.
